One subsystem of Flavobacterium_sp_A33_bc77_testmultiplegenomes (TheMEMOLab/SalmonMicrobialGenomeAtlas_SMGA), a genome-scale metabolic model of an organism or community that the file does not name: 4 reactions and 3 genes.
The model file names no subsystems; reactions are grouped by the subsystem or pathway that their identifiers have in BiGG, VMH, KEGG or MetaCyc, so a group may be only a fragment of its pathway.

reaction | equation | compartment | EC | gene rule | PMID
sn Glycero 3 phosphocholine glycerophosphohydrolase | H2O + Sn-Glycero-3-phosphocholine => H+ + Glycerol 3-phosphate + Choline | cytosol | 3.1.4.2, 3.1.4.46 | Flavobacterium_sp._A33_bc77__testmultiplegenomes.RAST.CDS.3428 or Flavobacterium_sp._A33_bc77__testmultiplegenomes.RAST.CDS.2932 | -
sn Glycerol 3 phosphate NAD plus 2 oxidoreductase | NAD+ + Glycerol 3-phosphate <=> H+ + NADH + Dihydroxyacetone phosphate | cytosol | 1.1.1.8, 1.1.1.94 | Flavobacterium_sp._A33_bc77__testmultiplegenomes.RAST.CDS.2394 | -
sn Glycerol 3 phosphate NADP plus 2 oxidoreductase | NADP+ + Glycerol 3-phosphate <=> H+ + NADPH + Dihydroxyacetone phosphate | cytosol | 1.1.1.94 | Flavobacterium_sp._A33_bc77__testmultiplegenomes.RAST.CDS.2394 | -
sn Glycero 3 phosphoethanolamine glycerophosphohydrolase | H2O + Sn-Glycero-3-phosphoethanolamine => H+ + Glycerol 3-phosphate + Ethanolamine | cytosol | 3.1.4.2, 3.1.4.46 | Flavobacterium_sp._A33_bc77__testmultiplegenomes.RAST.CDS.2932 or Flavobacterium_sp._A33_bc77__testmultiplegenomes.RAST.CDS.3428 | -

Subsystem: Glycerophospholipid metabolism